Microbial metabolism in diverse environments - Cupriavidus necator H16 (part 1 of 4)
KEGG pathway reh01120
Organism: Cupriavidus necator H16 (Prokaryotes > Bacteria > Betaproteobacteria > Cupriavidus)
Genes are placed on KEGG's reference pathway by orthology. The organism may not use every step.
Class: Pathway map

Catechol meta-cleavage, catechol => acetyl-CoA / 4-methylcatechol => propanoyl-CoA (module M00569, complete in this genome):
1. Catechol <=> 2-Hydroxymuconate semialdehyde. Catechol + Oxygen <=> 2-Hydroxymuconate semialdehyde (R00816, EC 1.13.11.2). Catalysed by catechol 2,3-dioxygenase: h16_B0546 (H16_B0546).
2. 2-Hydroxymuconate semialdehyde <=> 2-Hydroxymuconate. 2-Hydroxymuconate semialdehyde + NAD+ + H2O <=> 2-Hydroxymuconate + NADH + H+ (R02762, EC 1.2.1.85). Catalysed by aminomuconate-semialdehyde/2-hydroxymuconate-6-semialdehyde dehydrogenase: h16_B0547 (H16_B0547).
3. 2-Hydroxymuconate <=> gamma-Oxalocrotonate (R03966, EC 5.3.2.6). Catalysed by 4-oxalocrotonate tautomerase: h16_A2763 (H16_A2763), h16_A3184 (H16_A3184), h16_B0550 (H16_B0550).
4. gamma-Oxalocrotonate <=> 2-Hydroxy-2,4-pentadienoate. gamma-Oxalocrotonate <=> 2-Hydroxy-2,4-pentadienoate + CO2 (R02602, EC 4.1.1.77). Catalysed by 2-oxo-3-hexenedioate decarboxylase: h16_B0549 (H16_B0549).
5. 2-Hydroxy-2,4-pentadienoate <=> 4-Hydroxy-2-oxopentanoate. 2-Hydroxy-2,4-pentadienoate + H2O <=> 4-Hydroxy-2-oxopentanoate (R02601, EC 4.2.1.80). Catalysed by 2-keto-4-pentenoate hydratase: mhpD3 (H16_B0884), h16_B1174 (H16_B1174); 2-oxopent-4-enoate/cis-2-oxohex-4-enoate hydratase: mhpD1 (H16_B0548), bphH (H16_B0597).
6. 4-Hydroxy-2-oxopentanoate <=> Pyruvate + Acetaldehyde. Acetaldehyde + Pyruvate <=> 4-Hydroxy-2-oxopentanoate (R00750, EC 4.1.3.39). Catalysed by 4-hydroxy 2-oxovalerate aldolase: mhpE2 (H16_A1807), mhpE1 (H16_B0552); 4-hydroxy-2-oxovalerate/4-hydroxy-2-oxohexanoate aldolase: bpHI (H16_B0595).
7. Acetaldehyde <=> Acetyl-CoA. Acetaldehyde + CoA + NAD+ <=> Acetyl-CoA + NADH + H+ (R00228, EC 1.2.1.10). Catalysed by acetaldehyde dehydrogenase: h16_A1806 (H16_A1806), mhpF (H16_B0551); acetaldehyde/propanal dehydrogenase: h16_B0596 (H16_B0596).
8. New starting compound: 4-Methylcatechol <=> 2-Hydroxy-5-methyl-cis,cis-muconic semialdehyde. 4-Methylcatechol + Oxygen <=> 2-Hydroxy-5-methyl-cis,cis-muconic semialdehyde (R05295, EC 1.13.11.2). Catalysed by catechol 2,3-dioxygenase: h16_B0546.
9. 2-Hydroxy-5-methyl-cis,cis-muconic semialdehyde <=> 2-Hydroxy-5-methyl-cis,cis-muconate. 2-Hydroxy-5-methyl-cis,cis-muconic semialdehyde + NAD+ + H2O <=> 2-Hydroxy-5-methyl-cis,cis-muconate + NADH + H+ (R05353, EC 1.2.1.85). Catalysed by aminomuconate-semialdehyde/2-hydroxymuconate-6-semialdehyde dehydrogenase: h16_B0547.
10. 2-Hydroxy-5-methyl-cis,cis-muconate <=> 2-Oxo-5-methyl-cis-muconate (R05389, EC 5.3.2.6). Catalysed by 4-oxalocrotonate tautomerase: h16_A2763, h16_A3184, h16_B0550.
11. 2-Oxo-5-methyl-cis-muconate <=> 2-Hydroxy-cis-hex-2,4-dienoate. 2-Oxo-5-methyl-cis-muconate <=> 2-Hydroxy-cis-hex-2,4-dienoate + CO2 (R05374, EC 4.1.1.77). Catalysed by 2-oxo-3-hexenedioate decarboxylase: h16_B0549.
12. 2-Hydroxy-cis-hex-2,4-dienoate <=> 4-Hydroxy-2-oxohexanoic acid. 2-Hydroxy-cis-hex-2,4-dienoate + H2O <=> 4-Hydroxy-2-oxohexanoic acid (R05864, EC 4.2.1.132). Catalysed by 2-oxopent-4-enoate/cis-2-oxohex-4-enoate hydratase: mhpD1, bphH.
13. 4-Hydroxy-2-oxohexanoic acid <=> Pyruvate + Propanal. Propanal + Pyruvate <=> 4-Hydroxy-2-oxohexanoic acid (R05298, EC 4.1.3.43). Catalysed by 4-hydroxy-2-oxovalerate/4-hydroxy-2-oxohexanoate aldolase: bpHI.
14. Propanal <=> Propanoyl-CoA. Propanal + NAD+ + CoA <=> Propanoyl-CoA + NADH + H+ (R09097, EC 1.2.1.87). Catalysed by acetaldehyde/propanal dehydrogenase: h16_B0596.

Reductive pentose phosphate cycle (Calvin cycle) (module M00165, complete in this genome):
1. CO2 + D-Ribulose 1,5-bisphosphate <=> 3-Phospho-D-glycerate. D-Ribulose 1,5-bisphosphate + CO2 + H2O <=> 2 3-Phospho-D-glycerate (R00024, EC 4.1.1.39). Catalysed by ribulose-bisphosphate carboxylase large chain: cbbL2 (H16_B1395), cbbLp (PHG427); ribulose-bisphosphate carboxylase small chain: cbbS2 (H16_B1394), cbbSp (PHG426).
2. 3-Phospho-D-glycerate <=> 3-Phospho-D-glyceroyl phosphate. ATP + 3-Phospho-D-glycerate <=> ADP + 3-Phospho-D-glyceroyl phosphate (R01512, EC 2.7.2.3). Catalysed by phosphoglycerate kinase: pgk (H16_A0566), cbbK2 (H16_B1385), cbbKp (PHG417).
3. 3-Phospho-D-glyceroyl phosphate <=> D-Glyceraldehyde 3-phosphate. D-Glyceraldehyde 3-phosphate + Orthophosphate + NAD+ <=> 3-Phospho-D-glyceroyl phosphate + NADH + H+ (R01061, EC 1.2.1.12). Catalysed by glyceraldehyde 3-phosphate dehydrogenase (phosphorylating): gapA (H16_A3146), cbbG2 (H16_B1386), cbbGp (PHG418).
4. D-Glyceraldehyde 3-phosphate <=> Glycerone phosphate (R01015, EC 5.3.1.1). Catalysed by triosephosphate isomerase (TIM): tim (H16_A1047).
5. D-Glyceraldehyde 3-phosphate + Glycerone phosphate <=> D-Fructose 1,6-bisphosphate. D-Fructose 1,6-bisphosphate <=> Glycerone phosphate + D-Glyceraldehyde 3-phosphate (R01068, EC 4.1.2.13). Catalysed by fructose-bisphosphate aldolase, class I: fbaB (H16_B0278); fructose-bisphosphate aldolase, class II: fba (H16_A0568), cbbA2 (H16_B1384), cbbAp (PHG416).
6. D-Fructose 1,6-bisphosphate <=> D-Fructose 6-phosphate. D-Fructose 1,6-bisphosphate + H2O <=> D-Fructose 6-phosphate + Orthophosphate (R00762, EC 3.1.3.11). Catalysed by fructose-1,6-bisphosphatase I / sedoheptulose-1,7-bisphosphatase: cbbF2 (H16_B1390), cbbFp (PHG422); fructose-1,6-bisphosphatase I: fbp (H16_A0999).
7. D-Fructose 6-phosphate + D-Glyceraldehyde 3-phosphate <=> D-Erythrose 4-phosphate + D-Xylulose 5-phosphate (R01067, EC 2.2.1.1). Catalysed by transketolase: tktA (H16_A3147), cbbT2 (H16_B1388), cbbTp (PHG420).
8. D-Erythrose 4-phosphate + Glycerone phosphate <=> Sedoheptulose 1,7-bisphosphate. Sedoheptulose 1,7-bisphosphate <=> Glycerone phosphate + D-Erythrose 4-phosphate (R01829, EC 4.1.2.13). Catalysed by fructose-bisphosphate aldolase, class I: fbaB; fructose-bisphosphate aldolase, class II: fba, cbbA2, cbbAp.
9. From the product of step 7: D-Erythrose 4-phosphate + D-Fructose 6-phosphate <=> Sedoheptulose 7-phosphate + D-Glyceraldehyde 3-phosphate. Sedoheptulose 7-phosphate + D-Glyceraldehyde 3-phosphate <=> D-Erythrose 4-phosphate + D-Fructose 6-phosphate (R08575, EC 2.2.1.2). Catalysed by transaldolase: tal (H16_A2346).
10. From the product of step 8: Sedoheptulose 1,7-bisphosphate <=> Sedoheptulose 7-phosphate. Sedoheptulose 1,7-bisphosphate + H2O <=> Sedoheptulose 7-phosphate + Orthophosphate (R01845, EC 3.1.3.11, 3.1.3.37). Catalysed by fructose-1,6-bisphosphatase I / sedoheptulose-1,7-bisphosphatase: cbbF2, cbbFp.
11. Sedoheptulose 7-phosphate + D-Glyceraldehyde 3-phosphate <=> D-Ribose 5-phosphate + D-Xylulose 5-phosphate (R01641, EC 2.2.1.1). Catalysed by transketolase: tktA, cbbT2, cbbTp.
12. D-Ribose 5-phosphate <=> D-Ribulose 5-phosphate (R01056, EC 5.3.1.6). Catalysed by ribose 5-phosphate isomerase A: rpiA (H16_A2345).
13. From the product of step 11: D-Xylulose 5-phosphate <=> D-Ribulose 5-phosphate. D-Ribulose 5-phosphate <=> D-Xylulose 5-phosphate (R01529, EC 5.1.3.1). Catalysed by ribulose-phosphate 3-epimerase: rpe (H16_A3317), cbbE2 (H16_B1391), cbbEp (PHG423).
14. D-Ribulose 5-phosphate <=> D-Ribulose 1,5-bisphosphate. ATP + D-Ribulose 5-phosphate <=> ADP + D-Ribulose 1,5-bisphosphate (R01523, EC 2.7.1.19). Catalysed by phosphoribulokinase: cbbP2 (H16_B1389), cbbPp (PHG421).

Benzoate degradation, benzoate => catechol / methylbenzoate => methylcatechol (module M00551, complete in this genome):
1. Benzoate <=> (1R,6S)-1,6-Dihydroxycyclohexa-2,4-diene-1-carboxylate. Benzoate + NADH + H+ + Oxygen <=> (1R,6S)-1,6-Dihydroxycyclohexa-2,4-diene-1-carboxylate + NAD+ (R05621, EC 1.14.12.10). Catalysed by benzoate/toluate 1,2-dioxygenase subunit alpha: benA (H16_A1963); benzoate/toluate 1,2-dioxygenase subunit beta: benB (H16_A1962); benzoate/toluate 1,2-dioxygenase reductase component: benC (H16_A1961).
2. (1R,6S)-1,6-Dihydroxycyclohexa-2,4-diene-1-carboxylate <=> Catechol. (1R,6S)-1,6-Dihydroxycyclohexa-2,4-diene-1-carboxylate + NAD+ <=> Catechol + NADH + CO2 + H+ (R00813, EC 1.3.1.25). Catalysed by dihydroxycyclohexadiene carboxylate dehydrogenase: benD (H16_A1960).
3. New starting compound: Toluate <=> cis-1,2-Dihydroxy-4-methylcyclohexa-3,5-diene-1-carboxylate. Toluate + Oxygen + NADH + H+ <=> cis-1,2-Dihydroxy-4-methylcyclohexa-3,5-diene-1-carboxylate + NAD+ (R05290, EC 1.14.12.-). Catalysed by benzoate/toluate 1,2-dioxygenase subunit alpha: benA; benzoate/toluate 1,2-dioxygenase subunit beta: benB; benzoate/toluate 1,2-dioxygenase reductase component: benC.
4. cis-1,2-Dihydroxy-4-methylcyclohexa-3,5-diene-1-carboxylate <=> 4-Methylcatechol. cis-1,2-Dihydroxy-4-methylcyclohexa-3,5-diene-1-carboxylate + NAD+ <=> 4-Methylcatechol + CO2 + NADH + H+ (R05292, EC 1.3.1.67). Catalysed by dihydroxycyclohexadiene carboxylate dehydrogenase: benD.
5. New starting compound: o-Toluate <=> 1,2-Dihydroxy-6-methylcyclohexa-3,5-dienecarboxylate. o-Toluate + Oxygen + NADH + H+ <=> 1,2-Dihydroxy-6-methylcyclohexa-3,5-dienecarboxylate + NAD+ (R05428, EC 1.14.12.-). Catalysed by benzoate/toluate 1,2-dioxygenase subunit alpha: benA; benzoate/toluate 1,2-dioxygenase subunit beta: benB; benzoate/toluate 1,2-dioxygenase reductase component: benC.
6. 1,2-Dihydroxy-6-methylcyclohexa-3,5-dienecarboxylate <=> 2,3-Dihydroxytoluene. 1,2-Dihydroxy-6-methylcyclohexa-3,5-dienecarboxylate + NAD+ <=> 2,3-Dihydroxytoluene + NADH + CO2 + H+ (R05314, EC 1.3.1.68). Catalysed by dihydroxycyclohexadiene carboxylate dehydrogenase: benD.
7. New starting compound: m-Methylbenzoate <=> 1,6-Dihydroxy-5-methylcyclohexa-2,4-dienecarboxylate. m-Methylbenzoate + NADH + Oxygen + H+ <=> 1,6-Dihydroxy-5-methylcyclohexa-2,4-dienecarboxylate + NAD+ (R05665, EC 1.14.12.-). Catalysed by benzoate/toluate 1,2-dioxygenase subunit alpha: benA; benzoate/toluate 1,2-dioxygenase subunit beta: benB; benzoate/toluate 1,2-dioxygenase reductase component: benC.
8. 1,6-Dihydroxy-5-methylcyclohexa-2,4-dienecarboxylate <=> 2,3-Dihydroxytoluene. 1,6-Dihydroxy-5-methylcyclohexa-2,4-dienecarboxylate + NAD+ <=> 2,3-Dihydroxytoluene + CO2 + NADH + H+ (R05309, EC 1.3.1.-). Catalysed by dihydroxycyclohexadiene carboxylate dehydrogenase: benD.

Methylcitrate cycle (module M00982, complete in this genome):
1. Oxaloacetate + Propanoyl-CoA <=> 2-Methylcitrate. 2-Methylcitrate + CoA <=> Propanoyl-CoA + Oxaloacetate + H2O (R00931, EC 2.3.3.5). Catalysed by 2-methylcitrate synthase: prpC1 (H16_A1906), prpC2 (H16_A2636).
2. 2-Methylcitrate <=> 2-Methyl-trans-aconitate. 2-Methylcitrate <=> 2-Methyl-trans-aconitate + H2O (R11263, EC 4.2.1.117). Catalysed by 2-methylcitrate dehydratase (2-methyl-trans-aconitate forming): acnM (H16_A1907).
3. 2-Methyl-trans-aconitate <=> (Z)-But-2-ene-1,2,3-tricarboxylate (R11264, EC 5.3.3.-). Catalysed by 2-methylaconitate isomerase: h16_A1908 (H16_A1908).
- Alternative to steps 2-3: 2-Methylcitrate <=> (Z)-But-2-ene-1,2,3-tricarboxylate. 2-Methylcitrate <=> (Z)-But-2-ene-1,2,3-tricarboxylate + H2O (R04424, EC 4.2.1.79). Catalysed by 2-methylcitrate dehydratase: prpD1 (H16_A1909).
4. (Z)-But-2-ene-1,2,3-tricarboxylate <=> (2S,3R)-3-Hydroxybutane-1,2,3-tricarboxylate. (2S,3R)-3-Hydroxybutane-1,2,3-tricarboxylate <=> (Z)-But-2-ene-1,2,3-tricarboxylate + H2O (R04425, EC 4.2.1.99). Catalysed by aconitate hydratase 2 / 2-methylisocitrate dehydratase: acnB (H16_B0568); aconitate hydratase A / 2-methylisocitrate dehydratase: acnA (H16_A2638).
5. (2S,3R)-3-Hydroxybutane-1,2,3-tricarboxylate <=> Succinate. (2S,3R)-3-Hydroxybutane-1,2,3-tricarboxylate <=> Pyruvate + Succinate (R00409, EC 4.1.3.30). Catalysed by isocitrate/methylisocitrate lyase: iclA (H16_A2211), iclB (H16_A2227); methylisocitrate lyase: prpB (H16_A1905).
6. Succinate <=> Fumarate. Quinone + Succinate <=> Hydroquinone + Fumarate (R02164, EC 1.3.5.1). Catalysed by succinate dehydrogenase flavoprotein subunit: sdhA (H16_A2630); succinate dehydrogenase iron-sulfur subunit: sdhB (H16_A2629); succinate dehydrogenase cytochrome b subunit: sdhC (H16_A2632); succinate dehydrogenase membrane anchor subunit: sdhD (H16_A2631).
7. Fumarate <=> (S)-Malate. (S)-Malate <=> Fumarate + H2O (R01082, EC 4.2.1.2). Catalysed by fumarate hydratase, class I: fumA (H16_A2528); fumarate hydratase, class II: fumC (H16_B0103).
8. (S)-Malate <=> Oxaloacetate. (S)-Malate + NAD+ <=> Oxaloacetate + NADH + H+ (R00342, EC 1.1.1.37). Catalysed by malate dehydrogenase: mdh1 (H16_A2634).

Nicotinate degradation, nicotinate => fumarate (module M00622, complete in this genome):
1. Nicotinate <=> 6-Hydroxynicotinate. Nicotinate + H2O + 2 Ferricytochrome <=> 6-Hydroxynicotinate + 2 Ferrocytochrome + 2 H+ (R09473, EC 1.17.2.1). Catalysed by nicotinate dehydrogenase subunit A: h16_A0921 (H16_A0921); nicotinate dehydrogenase subunit B: h16_A0920 (H16_A0920), h16_A0928 (H16_A0928).
2. 6-Hydroxynicotinate <=> 2,5-Dihydroxypyridine. 6-Hydroxynicotinate + NADH + Oxygen + H+ <=> 2,5-Dihydroxypyridine + NAD+ + CO2 + H2O (R08764, EC 1.14.13.114). Catalysed by 6-hydroxynicotinate 3-monooxygenase: h16_A0922 (H16_A0922).
3. 2,5-Dihydroxypyridine <=> N-Formylmaleamic acid. 2,5-Dihydroxypyridine + Oxygen <=> N-Formylmaleamic acid (R09125, EC 1.13.11.9). Catalysed by 2,5-dihydroxypyridine 5,6-dioxygenase: h16_A0925 (H16_A0925), h16_A2810 (H16_A2810), h16_B0813 (H16_B0813).
4. N-Formylmaleamic acid <=> Maleamate. N-Formylmaleamic acid + H2O <=> Maleamate + Formate (R09126, EC 3.5.1.106). Catalysed by N-formylmaleamate deformylase: h16_A0924 (H16_A0924), h16_B0812 (H16_B0812).
5. Maleamate <=> Maleic acid. Maleic acid + Ammonia <=> Maleamate + H2O (R03540, EC 3.5.1.107). Catalysed by maleamate amidohydrolase: h16_A0926 (H16_A0926), h16_A1544 (H16_A1544), h16_B0814 (H16_B0814).
6. Maleic acid <=> Fumarate (R01087, EC 5.2.1.1). Catalysed by maleate isomerase: h16_A0069 (H16_A0069), h16_A0923 (H16_A0923), h16_B0811 (H16_B0811).

Entner-Doudoroff pathway, glucose-6P => glyceraldehyde-3P + pyruvate (module M00008, complete in this genome):
1. beta-D-Glucose 6-phosphate <=> D-Glucono-1,5-lactone 6-phosphate. beta-D-Glucose 6-phosphate + NADP+ <=> D-Glucono-1,5-lactone 6-phosphate + NADPH + H+ (R02736, EC 1.1.1.363, 1.1.1.49). Catalysed by glucose-6-phosphate 1-dehydrogenase: zwf1 (H16_A0316), zwf2 (H16_B1501), zwf3 (H16_B2566).
2. D-Glucono-1,5-lactone 6-phosphate <=> 6-Phospho-D-gluconate. D-Glucono-1,5-lactone 6-phosphate + H2O <=> 6-Phospho-D-gluconate (R02035, EC 3.1.1.31). Catalysed by 6-phosphogluconolactonase: pgl (H16_B2565).
3. 6-Phospho-D-gluconate <=> 2-Dehydro-3-deoxy-6-phospho-D-gluconate. 6-Phospho-D-gluconate <=> 2-Dehydro-3-deoxy-6-phospho-D-gluconate + H2O (R02036, EC 4.2.1.12). Catalysed by phosphogluconate dehydratase: edd1 (H16_A1178), edd2 (H16_B2567).
4. 2-Dehydro-3-deoxy-6-phospho-D-gluconate <=> D-Glyceraldehyde 3-phosphate + Pyruvate (R05605, EC 4.1.2.14). Catalysed by 2-dehydro-3-deoxyphosphogluconate aldolase / (4S)-4-hydroxy-2-oxoglutarate aldolase: eda (H16_B1213).

Assimilatory sulfate reduction, sulfate => H2S (module M00176, complete in this genome):
1. Sulfate <=> Adenylyl sulfate. ATP + Sulfate <=> Diphosphate + Adenylyl sulfate (R00529, EC 2.7.7.4). Catalysed by bifunctional enzyme CysN/CysC: cysN2 (H16_B0626); sulfate adenylyltransferase subunit 1: cysN1 (H16_A2995); sulfate adenylyltransferase subunit 2: cysD (H16_A2996), cysH2 (H16_B0627).
2. Adenylyl sulfate <=> 3'-Phosphoadenylyl sulfate. ATP + Adenylyl sulfate <=> ADP + 3'-Phosphoadenylyl sulfate (R00509, EC 2.7.1.25). Catalysed by bifunctional enzyme CysN/CysC: cysN2.
3. 3'-Phosphoadenylyl sulfate <=> Sulfite. Thioredoxin + 3'-Phosphoadenylyl sulfate <=> Thioredoxin disulfide + Sulfite + Adenosine 3',5'-bisphosphate (R02021, EC 1.8.4.8). Catalysed by phosphoadenosine phosphosulfate reductase: cysH (H16_A2997).
4. Sulfite <=> Hydrogen sulfide. Hydrogen sulfide + 3 NADP+ + 3 H2O <=> Sulfite + 3 NADPH + 3 H+ (R00858, EC 1.8.1.2). Catalysed by sulfite reductase (NADPH) flavoprotein alpha-component: h16_B2500 (H16_B2500); sulfite reductase (NADPH) hemoprotein beta-component: cysI2 (H16_A1639), cysI1 (H16_A2999).

Catechol ortho-cleavage, catechol => 3-oxoadipate (module M00568, complete in this genome):
1. Catechol <=> cis,cis-Muconate. Catechol + Oxygen <=> cis,cis-Muconate (R00817, EC 1.13.11.1). Catalysed by catechol 1,2-dioxygenase: pcaH2 (H16_A0633), catA (H16_A1964).
2. cis,cis-Muconate <=> (S)-5-Oxo-2,5-dihydrofuran-2-acetate (R06989, EC 5.5.1.1). Catalysed by muconate cycloisomerase: catB3 (H16_A1966), catB4 (H16_B0536), catB2 (PHG394), catB1 (PHG405).
3. (S)-5-Oxo-2,5-dihydrofuran-2-acetate <=> 2-Oxo-2,3-dihydrofuran-5-acetate (R06990, EC 5.3.3.4). Catalysed by muconolactone D-isomerase: catC3 (H16_A1967), catC2 (H16_B1584), mmlJ (PHG384), catC (PHG404).
4. 2-Oxo-2,3-dihydrofuran-5-acetate <=> 3-Oxoadipate. 2-Oxo-2,3-dihydrofuran-5-acetate + H2O <=> 3-Oxoadipate (R02991, EC 3.1.1.24). Catalysed by 3-oxoadipate enol-lactonase: h16_A0147 (H16_A0147), catD1 (H16_A1968), catD2 (H16_B1583); 3-oxoadipate enol-lactonase / 4-carboxymuconolactone decarboxylase: pcaCD (H16_B2288).

Dissimilatory nitrate reduction, nitrate => ammonia (module M00530, complete in this genome):
1. Nitrate => Nitrite. Nitrite + Acceptor + H2O <=> Nitrate + Reduced acceptor (R00798, EC 1.7.99.-). Catalysed by nitrate reductase / nitrite oxidoreductase, alpha subunit: narG2 (H16_B2265), narG (PHG270); nitrate reductase / nitrite oxidoreductase, beta subunit: narH2 (H16_B2266), narH (PHG271); assimilatory nitrate reductase catalytic subunit: h16_B0776 (H16_B0776); nitrate reductase gamma subunit: narI2 (H16_B2268), narI (PHG273); nitrate reductase (cytochrome): napA (PHG211); nitrate reductase (cytochrome), electron transfer subunit: napB (PHG212). Alternatively: Nitrate + Hydroquinone <=> Nitrite + Quinone + H2O (R09497, EC 1.7.5.1). Catalysed by nitrate reductase / nitrite oxidoreductase, alpha subunit: narG2, narG; nitrate reductase / nitrite oxidoreductase, beta subunit: narH2, narH; nitrate reductase gamma subunit: narI2, narI. Alternatively: 2 Ferrocytochrome + Nitrate <=> 2 Ferricytochrome + Nitrite + H2O (R03071, EC 1.9.6.1). Catalysed by nitrate reductase (cytochrome): napA.
2. Nitrite <=> Ammonia. Ammonia + 3 NAD+ + 2 H2O <=> Nitrite + 3 NADH + 3 H+ (R00787, EC 1.7.1.15, 1.7.1.4). Catalysed by nitrite reductase (NADH) large subunit: nasD (H16_B0779); nitrite reductase (NADH) small subunit: nasE (H16_B0778); nitrite reductase [NAD(P)H] large subunit: h16_B0777 (H16_B0777).

Benzene degradation, benzene => catechol (module M00548, complete in this genome):
1. Benzene <=> Phenol. Benzene + Oxygen + NADH + H+ <=> Phenol + NAD+ + H2O (R10042, EC 1.14.13.244). Catalysed by phenol/toluene 2-monooxygenase (NADH) P3/A3: poxD (H16_B0542); phenol/toluene 2-monooxygenase (NADH) P1/A1: poxB (H16_B0540); phenol/toluene 2-monooxygenase (NADH) P2/A2: poxC (H16_B0541); phenol/toluene 2-monooxygenase (NADH) P4/A4: poxE (H16_B0543); phenol/toluene 2-monooxygenase (NADH) P5/A5: poxF (H16_B0544); phenol/toluene 2-monooxygenase (NADH) P0/A0: poxA (H16_B0539).
2. Phenol <=> Catechol. Phenol + Oxygen + NADH + H+ <=> Catechol + NAD+ + H2O (R10043, EC 1.14.13.244). Catalysed by phenol/toluene 2-monooxygenase (NADH) P3/A3: poxD; phenol/toluene 2-monooxygenase (NADH) P1/A1: poxB; phenol/toluene 2-monooxygenase (NADH) P2/A2: poxC; phenol/toluene 2-monooxygenase (NADH) P4/A4: poxE; phenol/toluene 2-monooxygenase (NADH) P5/A5: poxF; phenol/toluene 2-monooxygenase (NADH) P0/A0: poxA.

Phosphate acetyltransferase-acetate kinase pathway, acetyl-CoA => acetate (module M00579, complete in this genome):
1. Acetyl-CoA <=> Acetyl phosphate. Acetyl-CoA + Orthophosphate <=> CoA + Acetyl phosphate (R00230, EC 2.3.1.8). Catalysed by phosphate acetyltransferase: pta1 (H16_B1631), pta2 (H16_B1871).
2. Acetyl phosphate <=> Acetate. ATP + Acetate <=> ADP + Acetyl phosphate (R00315, EC 2.7.2.1). Catalysed by acetate kinase: ackA2 (H16_A0670), ackA (H16_B1630).

Pentose phosphate pathway (Pentose phosphate cycle) (module M00004, partly present):
1. beta-D-Glucose 6-phosphate <=> D-Glucono-1,5-lactone 6-phosphate. Reaction R02736 (zwf1, zwf2, zwf3), as in step 1 of module M00008. Alternatively: beta-D-Glucose 6-phosphate + NAD+ <=> D-Glucono-1,5-lactone 6-phosphate + NADH + H+ (R10907, EC 1.1.1.363). Catalysed by glucose-6-phosphate 1-dehydrogenase: zwf1, zwf2, zwf3.
2. D-Glucono-1,5-lactone 6-phosphate <=> 6-Phospho-D-gluconate. Reaction R02035 (pgl), as in step 2 of module M00008.
3. 6-Phospho-D-gluconate <=> D-Ribulose 5-phosphate. Reaction R01528 or R10221. No gene is listed for this step.
4. D-Ribulose 5-phosphate <=> D-Xylulose 5-phosphate. Reaction R01529 (rpe, cbbE2, cbbEp), as in step 13 of module M00165.
5. From the product of step 3: D-Ribulose 5-phosphate <=> D-Ribose 5-phosphate. Reaction R01056 (rpiA), as in step 12 of module M00165.
6. D-Ribose 5-phosphate + D-Xylulose 5-phosphate <=> Sedoheptulose 7-phosphate + D-Glyceraldehyde 3-phosphate. Reaction R01641 (tktA, cbbT2, cbbTp), as in step 11 of module M00165.
7. Sedoheptulose 7-phosphate + D-Glyceraldehyde 3-phosphate <=> D-Erythrose 4-phosphate + D-Fructose 6-phosphate. Reaction R08575 (tal), as in step 9 of module M00165.
8. D-Erythrose 4-phosphate + D-Xylulose 5-phosphate <=> D-Fructose 6-phosphate + D-Glyceraldehyde 3-phosphate. Reaction R01067 (tktA, cbbT2, cbbTp), as in step 7 of module M00165.
9. D-Fructose 6-phosphate <=> alpha-D-Glucose 6-phosphate. alpha-D-Glucose 6-phosphate <=> D-Fructose 6-phosphate (R13199, EC 5.3.1.9). Catalysed by glucose-6-phosphate isomerase: pgi1 (H16_A1502), pgi2 (H16_B1502).
10. alpha-D-Glucose 6-phosphate <=> beta-D-Glucose 6-phosphate (R02739, EC 5.3.1.9). Catalysed by glucose-6-phosphate isomerase: pgi1, pgi2.

Reductive citrate cycle (Arnon-Buchanan cycle) (module M00173, partly present):
1. Acetyl-CoA <=> Pyruvate. Reaction R01196 or R10866. No gene is listed for this step.
2. Pyruvate <=> Phosphoenolpyruvate. ATP + Pyruvate + H2O <=> AMP + Phosphoenolpyruvate + Orthophosphate (R00199, EC 2.7.9.2). Catalysed by pyruvate, water dikinase: ppsA (H16_A2038).
3. Phosphoenolpyruvate <=> Oxaloacetate. Orthophosphate + Oxaloacetate <=> H2O + Phosphoenolpyruvate + CO2 (R00345, EC 4.1.1.31). Catalysed by phosphoenolpyruvate carboxylase: ppc (H16_A2921).
- Alternative to steps 2-3: Pyruvate <=> Oxaloacetate. ATP + Pyruvate + HCO3- <=> ADP + Orthophosphate + Oxaloacetate (R00344, EC 6.4.1.1). Catalysed by pyruvate carboxylase: pyc (H16_A1251).
4. Oxaloacetate <=> (S)-Malate. Reaction R00342 (mdh1), as in step 8 of module M00982.
5. (S)-Malate <=> Fumarate. Reaction R01082 (fumA, fumC), as in step 7 of module M00982.
6. Fumarate <=> Succinate. Reaction R02164 (sdhA, sdhB, sdhC, sdhD), as in step 6 of module M00982.
7. Succinate <=> Succinyl-CoA. ATP + Succinate + CoA <=> ADP + Orthophosphate + Succinyl-CoA (R00405, EC 6.2.1.5). Catalysed by succinyl-CoA synthetase alpha subunit: sucD (H16_A0548); succinyl-CoA synthetase beta subunit: sucC (H16_A0547).
8. Succinyl-CoA <=> 2-Oxoglutarate. Reaction R01197. No gene is listed for this step.
9. 2-Oxoglutarate <=> Isocitrate. Isocitrate + NADP+ <=> 2-Oxoglutarate + CO2 + NADPH + H+ (R00267, EC 1.1.1.42). Catalysed by isocitrate dehydrogenase: icd1 (H16_A3056), icd2 (H16_B1931).
10. Isocitrate <=> cis-Aconitate. Isocitrate <=> cis-Aconitate + H2O (R01900, EC 4.2.1.3). Catalysed by aconitate hydratase: acnA; aconitate hydratase 2 / 2-methylisocitrate dehydratase: acnB.
11. cis-Aconitate <=> Citrate. Citrate <=> cis-Aconitate + H2O (R01325, EC 4.2.1.3). Catalysed by aconitate hydratase: acnA; aconitate hydratase 2 / 2-methylisocitrate dehydratase: acnB.
12. Citrate <=> (3S)-Citryl-CoA. Reaction R01322. No gene is listed for this step.
13. (3S)-Citryl-CoA <=> Oxaloacetate + Acetyl-CoA. Reaction R00354. No gene is listed for this step.

Methylaspartate cycle (module M00740, partly present):
1. Oxaloacetate + Acetyl-CoA <=> Citrate. Citrate + CoA <=> Acetyl-CoA + H2O + Oxaloacetate (R00351, EC 2.3.3.1, 2.3.3.5). Catalysed by citrate synthase: h16_A1229 (H16_A1229), cisY (H16_A2627), h16_B0357 (H16_B0357), h16_B0414 (H16_B0414), h16_B2211 (H16_B2211); 2-methylcitrate synthase: prpC1, prpC2.
2. Citrate <=> cis-Aconitate. Reaction R01325 (acnA, acnB), as in step 11 of module M00173.
3. cis-Aconitate <=> Isocitrate. Reaction R01900 (acnA, acnB), as in step 10 of module M00173.
4. Isocitrate <=> Oxalosuccinate. Isocitrate + NADP+ <=> Oxalosuccinate + NADPH + H+ (R01899, EC 1.1.1.42). Catalysed by isocitrate dehydrogenase: icd1, icd2.
5. Oxalosuccinate <=> 2-Oxoglutarate. Oxalosuccinate <=> 2-Oxoglutarate + CO2 (R00268, EC 1.1.1.42). Catalysed by isocitrate dehydrogenase: icd1, icd2.
6. 2-Oxoglutarate <=> L-Glutamate. L-Glutamate + NADP+ + H2O <=> 2-Oxoglutarate + Ammonia + NADPH + H+ (R00248, EC 1.4.1.13, 1.4.1.3, 1.4.1.4). Catalysed by glutamate dehydrogenase (NAD(P)+): gdhA1 (H16_A0471); glutamate dehydrogenase (NADP+): gdhA2 (H16_B1945); glutamate synthase (NADPH) large chain: gltB1 (H16_A3431); glutamate synthase (NADPH) small chain: gltD (H16_A3430).
7. L-Glutamate <=> L-threo-3-Methylaspartate. Reaction R00262. No gene is listed for this step.
8. L-threo-3-Methylaspartate <=> Mesaconate. Reaction R03696. No gene is listed for this step.
9. Mesaconate <=> 2-Methylfumaryl-CoA. Reaction R10904. No gene is listed for this step.
10. 2-Methylfumaryl-CoA <=> L-erythro-3-Methylmalyl-CoA. L-erythro-3-Methylmalyl-CoA <=> 2-Methylfumaryl-CoA + H2O (R05076, EC 4.2.1.148). Catalysed by 2-methylfumaryl-CoA hydratase: h16_B0354 (H16_B0354).
11. L-erythro-3-Methylmalyl-CoA <=> Glyoxylate. Reaction R00934. No gene is listed for this step.
12. Glyoxylate + Acetyl-CoA <=> L-Malyl-CoA. Reaction R00473. No gene is listed for this step.
13. L-Malyl-CoA <=> (S)-Malate. Reaction R10612. No gene is listed for this step.
14. (S)-Malate <=> Oxaloacetate. Reaction R00342 (mdh1), as in step 8 of module M00982.

Formaldehyde assimilation, serine pathway (module M00346, partly present):
1. Glycine <=> L-Serine. 5,10-Methylenetetrahydrofolate + Glycine + H2O <=> Tetrahydrofolate + L-Serine (R00945, EC 2.1.2.1). Catalysed by glycine hydroxymethyltransferase: glyA (H16_A2834).
2. L-Serine <=> Hydroxypyruvate. L-Serine + Glyoxylate <=> Hydroxypyruvate + Glycine (R00588, EC 2.6.1.45). Catalysed by alanine-glyoxylate transaminase / serine-glyoxylate transaminase / serine-pyruvate transaminase: h16_B1170 (H16_B1170).
3. Hydroxypyruvate <=> D-Glycerate. D-Glycerate + NAD+ <=> Hydroxypyruvate + NADH + H+ (R01388, EC 1.1.1.29, 1.1.1.81). Catalysed by glycerate dehydrogenase: hprA (H16_B0611); glyoxylate/hydroxypyruvate/2-ketogluconate reductase: h16_A2586 (H16_A2586); glyoxylate/hydroxypyruvate reductase: h16_A0185 (H16_A0185), serA3 (H16_B0466), serA5 (H16_B0841).
4. D-Glycerate <=> 2-Phospho-D-glycerate. D-Glycerate + ATP <=> 2-Phospho-D-glycerate + ADP (R08572, EC 2.7.1.165). Catalysed by glycerate 2-kinase: glxK (H16_B0612); glycerate 2-kinase: ldhA (H16_A0478), ttuD2 (H16_A2132), ttuD1 (H16_A3601).
5. 2-Phospho-D-glycerate <=> Phosphoenolpyruvate. 2-Phospho-D-glycerate <=> Phosphoenolpyruvate + H2O (R00658, EC 4.2.1.11). Catalysed by enolase 1/2/3: eno (H16_A1188).
6. Phosphoenolpyruvate <=> Oxaloacetate. Reaction R00345 (ppc), as in step 3 of module M00173.
7. Oxaloacetate <=> (S)-Malate. Reaction R00342 (mdh1), as in step 8 of module M00982.
8. (S)-Malate <=> L-Malyl-CoA. Reaction R01256. No gene is listed for this step.
9. L-Malyl-CoA <=> Glyoxylate. Reaction R00473. No gene is listed for this step.
10. Glyoxylate <=> Glycine. Reaction R00588 (h16_B1170), as in step 2 of module M00346.

Phenylacetate degradation, phenylaxetate => acetyl-CoA/succinyl-CoA (module M00878, partly present):
1. Phenylacetic acid <=> Phenylacetyl-CoA. ATP + Phenylacetic acid + CoA <=> AMP + Diphosphate + Phenylacetyl-CoA (R02539, EC 6.2.1.30). Catalysed by phenylacetate-CoA ligase: paaL1 (H16_A3313), paaL2 (H16_B1357).
2. Phenylacetyl-CoA <=> 2-(1,2-Epoxy-1,2-dihydrophenyl)acetyl-CoA. Phenylacetyl-CoA + Oxygen + NADPH + H+ <=> 2-(1,2-Epoxy-1,2-dihydrophenyl)acetyl-CoA + H2O + NADP+ (R09838, EC 1.14.13.149). Catalysed by ring-1,2-phenylacetyl-CoA epoxidase subunit PaaA: paaA1 (H16_A3520), paaA2 (H16_B1363); ring-1,2-phenylacetyl-CoA epoxidase subunit PaaB: paaB1 (H16_A3521), paaB2 (H16_B1362); ring-1,2-phenylacetyl-CoA epoxidase subunit PaaC: paaC1 (H16_A3522), paaC2 (H16_B1361); ring-1,2-phenylacetyl-CoA epoxidase subunit PaaD: paaD1 (H16_A3523), paaD2 (H16_B1360); ring-1,2-phenylacetyl-CoA epoxidase subunit PaaE: paaE1 (H16_A3524), paaE2 (H16_B1359).
3. 2-(1,2-Epoxy-1,2-dihydrophenyl)acetyl-CoA <=> 2-Oxepin-2(3H)-ylideneacetyl-CoA (R09837, EC 5.3.3.18). Catalysed by 2-(1,2-epoxy-1,2-dihydrophenyl)acetyl-CoA isomerase: h16_A0873 (H16_A0873), h16_A3311 (H16_A3311), h16_A3593 (H16_A3593).
4. 2-Oxepin-2(3H)-ylideneacetyl-CoA <=> 3-Oxo-5,6-dehydrosuberyl-CoA semialdehyde. Reaction R09836. No gene is listed for this step.
5. 3-Oxo-5,6-dehydrosuberyl-CoA semialdehyde <=> 3-Oxo-5,6-dehydrosuberyl-CoA. Reaction R09820. No gene is listed for this step.
6. 3-Oxo-5,6-dehydrosuberyl-CoA <=> 5-Carboxy-2-pentenoyl-CoA. 3-Oxo-5,6-dehydrosuberyl-CoA + CoA <=> 5-Carboxy-2-pentenoyl-CoA + Acetyl-CoA (R09839, EC 2.3.1.223). Catalysed by 2-(1,2-epoxy-1,2-dihydrophenyl)acetyl-CoA isomerase: h16_A0873, h16_A3311, h16_A3593.
